Butanoate metabolism in Chlamydia trachomatis D/SotonD1
Subsystem of Path2Models BMID000000142166, a genome-scale metabolic model of Chlamydia trachomatis D/SotonD1. It holds 5 reactions and 7 genes.
The model assigns no subsystems; reactions are grouped by the KEGG pathway of their KEGG reaction, so a group may be only a fragment of its pathway. Arrows are two-way because the pipeline did not curate directions.

- succinate(2-) + Ubiquinone <-> Ubiquinol + fumarate(2-) in the intracellular. Succinate:ubiquinone oxidoreductase (EC 1.3.5.1), encoded by SOTOND1_00626 or SOTOND1_00627 or SOTOND1_00629.
- H(+) + butanoyl-CoA + NADPH <-> butanal + CoA + NADP(+) in the intracellular. butanal:NADP+ oxidoreductase (CoA-acylating) (EC 1.2.1.10, 1.2.1.57), no gene assigned.
- H(+) + butanal + NADPH <-> butan-1-ol + NADP(+) in the intracellular. R03545 (EC 1.1.1.-), no gene assigned.
- CoA + pyruvate <-> acetyl-CoA(4-) + formate in the intracellular. Acetyl-CoA:formate C-acetyltransferase (EC 1.97.1.4, 2.3.1.54), encoded by SOTOND1_00255 or SOTOND1_00256 or SOTOND1_00257 or SOTOND1_00592.
- H(+) + CO(2) + reduced ferredoxin + acetyl-CoA(4-) <-> CoA + oxidized ferredoxin + pyruvate in the intracellular. pyruvate:ferredoxin 2-oxidoreductase (CoA-acetylating) (EC 1.2.7.-, 1.2.7.1), encoded by SOTOND1_00255 or SOTOND1_00256 or SOTOND1_00257 or SOTOND1_00592.